AGORA2 Escherichia coli TW11681: ROS detoxification
Organism: Escherichia coli TW11681
3 reactions and 7 genes.

- 2 H+ + 2 superoxide => Hydrogen peroxide + O2 in the cytosol. Superoxide Dismutase (EC 1.15.1.1), encoded by ESG_RS0116300 or ESG_RS0111370 or ESG_RS0111320.
- Hydrogen peroxide + Reduced thioredoxin => 2 H2O + Oxidized thioredoxin in the cytosol. hydrogen peroxide reductase (thioredoxin) (EC 1.11.1.7), encoded by ESG_RS0123605 or ESG_RS0103825.
- 2 Hydrogen peroxide => 2 H2O + O2 in the cytosol. Hydrogen-Peroxide:Hydrogen-Peroxide Oxidoreductase Ec:1.11.1.6, encoded by ESG_RS0114795 or ESG_RS0122915.